sucrose biosynthesis III in an organism or community that the file does not name
Subsystem of bsubtilis (hollowjellyfish0405/GEM-Analysis-gapseq-AlphaGEM-Zebrafish), a genome-scale metabolic model of an organism or community that the file does not name. It holds 4 reactions and 1 gene.

reaction | equation | compartment | EC | gene rule | PMID
D-glucose-6-phosphate aldose-ketose-isomerase | D-glucose-6-phosphate ⇌ D-fructose-6-phosphate | cytosol | 5.3.1.9 | sp_P80860_P80860 | -
beta-D-Glucose 6-phosphate ketol-isomerase | beta-D-Glucose 6-phosphate ⇌ D-fructose-6-phosphate | cytosol | 5.3.1.9 | sp_P80860_P80860 | -
alpha-D-Glucose 6-phosphate ketol-isomerase | D-glucose-6-phosphate ⇌ beta-D-Glucose 6-phosphate | cytosol | 5.3.1.9 | sp_P80860_P80860 | -
alpha-D-Glucose 6-phosphate ketol-isomerase | 6-O-phosphonato-alpha-D-glucopyranose ⇌ 6-O-phosphonato-beta-D-fructofuranose | cytosol | 5.3.1.9 | sp_P80860_P80860 | -